EMBL GEMs Terriglobus roseus DSM 18391: Methionine Metabolism
Organism: Terriglobus roseus DSM 18391
19 reactions and 13 genes.
The model file names no subsystems; reactions are grouped by the subsystem or pathway that their identifiers have in BiGG, VMH, KEGG or MetaCyc, so a group may be only a fragment of its pathway.

- Acetyl-CoA + L-Homoserine <=> Coenzyme A + O Acetyl L homoserine in the cytosol. Homoserine O trans acetylase (EC 2.3.1.31), encoded by WP_014786072.1.
- Hydrogen sulfide + O Acetyl L homoserine => Acetate + H+ + L-Homocysteine in the cytosol. O acetylhomoserine  thiol  lyase (EC 2.5.1.49), encoded by WP_014785363.1.
- S-Adenosyl-L-homocysteine + H2O <=> Adenosine + L-Homocysteine in the cytosol. Adenosylhomocysteinase (EC 3.3.1.1), encoded by WP_014787088.1.
- 5-Methyltetrahydrofolate + L-Homocysteine => H+ + L-Methionine + 5,6,7,8-Tetrahydrofolate in the cytosol. Methionine synthase (EC 2.1.1.13), encoded by WP_014785212.1 or WP_014787335.1.
- ATP + H2O + L-Methionine => S-Adenosyl-L-methionine + Phosphate + Diphosphate in the cytosol. Methionine adenosyltransferase (EC 2.5.1.6), encoded by WP_014787092.1.
- S-Adenosyl-L-methionine + Cytosine <=> S-Adenosyl-L-homocysteine + H+ + 5-Methylcytosine in the cytosol. Cytosine 5 methyltransferase (EC 2.1.1.37), no gene assigned.
- H2O + L-Methionine => 2-Oxobutanoate + Ammonium + Methanethiol in the cytosol. Methionine g lyase (EC 4.4.1.11), encoded by WP_014785363.1.
- Hydrogen peroxide + L-Methionine => H2O + L-Methionine Sulfoxide in the cytosol. Methionine oxidation (spontaneous), spontaneous (no gene).
- L-Methionine Sulfoxide + Reduced thioredoxin => H2O + L-Methionine + Oxidized thioredoxin in the cytosol. L-methionine-S-oxide reductase (EC 1.8.4.14), encoded by WP_014786820.1 or WP_041593649.1 or (WP_014786276.1 and WP_014787550.1) or (WP_014786784.1 and WP_014787550.1).
- Hydrogen peroxide + L-Methionine => H2O + L-methionine-R-sulfoxide in the cytosol. Methionine oxidation 2 (spontaneous), spontaneous (no gene).
- L-methionine-R-sulfoxide + Reduced thioredoxin => H2O + L-Methionine + Oxidized thioredoxin in the cytosol. L-methionine-R-sulfoxide reductase (EC 1.8.4.14), encoded by WP_014786820.1 or (WP_014784365.1 and WP_014786276.1) or (WP_014784365.1 and WP_014786784.1).
- 5-Methyltetrahydrofolate + L-Homocysteine => L-Methionine + 5,6,7,8-Tetrahydrofolate in the cytosol. METS (EC 2.1.1.13), encoded by WP_014785212.1 or WP_014787335.1.
- L-Cysteine + O Acetyl L homoserine => Acetate + L-Cystathionine + H+ in the cytosol. Metb1 (EC 2.5.1.48), encoded by WP_014785363.1.
- L-Cystathionine + H2O => 2-Oxobutanoate + L-Cysteine + Ammonium in the cytosol. Cystathionine g lyase (EC 4.4.1.1), encoded by WP_014785363.1.
- L-Cysteine + O-Succinyl-L-homoserine => L-Cystathionine + H+ + Succinate in the cytosol. O-succinylhomoserine lyase (L-cysteine) (EC 2.5.1.48), encoded by WP_014785363.1.
- L-Cystathionine + H2O => L-Homocysteine + Ammonium + Pyruvate in the cytosol. Cystathionine b-lyase (EC 4.4.1.8), encoded by WP_014785362.1 or WP_014785363.1.
- L-Homoserine + Succinyl-CoA => Coenzyme A + O-Succinyl-L-homoserine in the cytosol. Homoserine O-succinyltransferase (EC 2.3.1.46), no gene assigned.
- Hydrogen sulfide + O-Succinyl-L-homoserine => H+ + L-Homocysteine + Succinate in the cytosol. O-succinylhomoserine lyase (H2S) (EC 2.5.1.48), encoded by WP_014785363.1.
- H2O + O-Succinyl-L-homoserine => 2-Oxobutanoate + H+ + Ammonium + Succinate in the cytosol. O succinylhomoserine lyase  elimination   reversible (EC 4.2.99.9), encoded by WP_014785363.1.